ihsTLRv2 (opencobra/cobratoolbox): genome-scale metabolic model of an organism or community that the file does not name
File ihsTLRv2.mat in the GitHub repository opencobra/cobratoolbox.

The model has 980 reactions, 773 metabolites and 314 genes. Metabolites by compartment: cytosol 524, compartment n 118, extracellular space 107, compartment v 12, compartment l 6, compartment r 6.
The model file names no subsystems; reactions are grouped by the subsystem or pathway that their identifiers have in BiGG, VMH, KEGG or MetaCyc, so a group may be only a fragment of its pathway.

Subsystems (reactions, genes):
- Reactions with no subsystem: 551, 302
- Exchange and demand reactions: 291, 0
- Transport: 124, 109
- Transport, extracellular: 8, 2
- Transport, Nuclear: 5, 0
- Transport of unknown mechanism: 1, 0